Nucleotide metabolism - Staphylococcus piscifermentans
KEGG pathway spic01232
Organism: Staphylococcus piscifermentans (Prokaryotes > Bacteria > Bacilli > Staphylococcus)
Projected from a reference pathway through KEGG orthologs, so not all of it need apply to this organism.
Only part of this genome's gene assignments is listed here.
Class: Pathway map

[Deoxyribonucleotide biosynthesis, ADP/GDP/CDP/UDP => dATP/dGTP/dCTP/dUTP (module M00053, complete in this genome)]
(1) ADP => dADP. dADP + Thioredoxin disulfide + H2O <=> Thioredoxin + ADP (R02017, EC 1.17.4.1). Catalysed by ribonucleoside-diphosphate reductase alpha chain: nrdE (SAMEA4384060_2140); ribonucleoside-diphosphate reductase beta chain: nrdF (SAMEA4384060_2139).
(2) dADP <=> dATP. ATP + dADP <=> ADP + dATP (R01137, EC 2.7.4.6). Catalysed by nucleoside-diphosphate kinase: ndk (SAMEA4384060_1470).
(3) New starting compound: GDP => dGDP. dGDP + Thioredoxin disulfide + H2O <=> GDP + Thioredoxin (R02019, EC 1.17.4.1). Catalysed by ribonucleoside-diphosphate reductase alpha chain: nrdE; ribonucleoside-diphosphate reductase beta chain: nrdF.
(4) dGDP <=> dGTP. ATP + dGDP <=> ADP + dGTP (R01857, EC 2.7.4.6). Catalysed by nucleoside-diphosphate kinase: ndk.
(5) New starting compound: CDP => dCDP. dCDP + Thioredoxin disulfide + H2O <=> Thioredoxin + CDP (R02024, EC 1.17.4.1). Catalysed by ribonucleoside-diphosphate reductase alpha chain: nrdE; ribonucleoside-diphosphate reductase beta chain: nrdF.
(6) dCDP <=> dCTP. ATP + dCDP <=> ADP + dCTP (R02326, EC 2.7.4.6). Catalysed by nucleoside-diphosphate kinase: ndk.
(7) New starting compound: UDP <=> dUDP. dUDP + Thioredoxin disulfide + H2O <=> Thioredoxin + UDP (R02018, EC 1.17.4.1). Catalysed by ribonucleoside-diphosphate reductase alpha chain: nrdE; ribonucleoside-diphosphate reductase beta chain: nrdF.
(8) dUDP <=> dUTP. ATP + dUDP <=> ADP + dUTP (R02331, EC 2.7.4.6). Catalysed by nucleoside-diphosphate kinase: ndk.

[Guanine ribonucleotide biosynthesis, IMP => GDP,GTP (module M00050, complete in this genome)]
(1) IMP => Xanthosine 5'-phosphate. IMP + NAD+ + H2O <=> Xanthosine 5'-phosphate + NADH + H+ (R01130, EC 1.1.1.205). Catalysed by IMP dehydrogenase: guaB_2 (SAMEA4384060_2477).
(2) Xanthosine 5'-phosphate => GMP. ATP + Xanthosine 5'-phosphate + Ammonia <=> AMP + Diphosphate + GMP (R01230, EC 6.3.5.2). Catalysed by GMP synthase (glutamine-hydrolysing): guaA (SAMEA4384060_2476). Alternatively: ATP + Xanthosine 5'-phosphate + L-Glutamine + H2O <=> AMP + Diphosphate + GMP + L-Glutamate (R01231, EC 6.3.5.2). Catalysed by GMP synthase (glutamine-hydrolysing): guaA.
(3) GMP <=> GDP. ATP + GMP <=> ADP + GDP (R00332, EC 2.7.4.8). Catalysed by guanylate kinase: gmk (SAMEA4384060_1736).
(4) GDP <=> GTP. ATP + GDP <=> ADP + GTP (R00330, EC 2.7.4.6). Catalysed by nucleoside-diphosphate kinase: ndk.

[Pyrimidine ribonucleotide biosynthesis, UMP => UDP/UTP,CDP/CTP (module M00052, complete in this genome)]
(1) UMP <=> UDP. ATP + UMP <=> ADP + UDP (R00158, EC 2.7.4.22). Catalysed by uridylate kinase: pyrH (SAMEA4384060_1678).
(2) UDP <=> UTP. ATP + UDP <=> ADP + UTP (R00156, EC 2.7.4.6). Catalysed by nucleoside-diphosphate kinase: ndk.
(3) UTP => CTP. ATP + UTP + Ammonia <=> ADP + Orthophosphate + CTP (R00571, EC 6.3.4.2). Catalysed by CTP synthase: pyrG (SAMEA4384060_0908). Alternatively: ATP + UTP + L-Glutamine + H2O <=> ADP + Orthophosphate + CTP + L-Glutamate (R00573, EC 6.3.4.2). Catalysed by CTP synthase: pyrG.
(4) CTP <=> CDP. ATP + CDP <=> ADP + CTP (R00570, EC 2.7.4.6). Catalysed by nucleoside-diphosphate kinase: ndk.

[Adenine ribonucleotide biosynthesis, IMP => ADP,ATP (module M00049, complete in this genome)]
(1) IMP => N6-(1,2-Dicarboxyethyl)-AMP. GTP + IMP + L-Aspartate <=> GDP + Orthophosphate + N6-(1,2-Dicarboxyethyl)-AMP (R01135, EC 6.3.4.4). Catalysed by adenylosuccinate synthase: purA (SAMEA4384060_0021).
(2) N6-(1,2-Dicarboxyethyl)-AMP => AMP. N6-(1,2-Dicarboxyethyl)-AMP <=> Fumarate + AMP (R01083, EC 4.3.2.2). Catalysed by adenylosuccinate lyase: purB (SAMEA4384060_1039).
(3) AMP <=> ADP. ATP + AMP <=> 2 ADP (R00127, EC 2.7.4.3). Catalysed by adenylate kinase: adk (SAMEA4384060_0816).
(4) ADP <=> ATP. ATP + NDP <=> ADP + Nucleoside triphosphate (R00331, EC 2.7.4.6). Catalysed by nucleoside-diphosphate kinase: ndk.

[Pyrimidine deoxyribonucleotide biosynthesis, UDP => dTTP (module M00938, partly present)]
(1) UDP <=> dUDP. Reaction R02018 (nrdE, nrdF), as in step 7 of module M00053.
(2) dUDP <=> dUTP. Reaction R02331 (ndk), as in step 8 of module M00053.
(3) dUTP => dUMP. Reaction R02100.
(4) dUMP => dTMP. dUMP + 5,10-Methylenetetrahydrofolate <=> Dihydrofolate + dTMP (R02101, EC 2.1.1.45). Catalysed by thymidylate synthase: thyA (SAMEA4384060_1502).
(5) dTMP => dTDP. ATP + dTMP <=> ADP + dTDP (R02094, EC 2.7.4.9). Catalysed by dTMP kinase: tmk (SAMEA4384060_2410).
(6) dTDP <=> dTTP. ATP + dTDP <=> ADP + dTTP (R02093, EC 2.7.4.6). Catalysed by nucleoside-diphosphate kinase: ndk.

[Further reactions]
  Inosine <=> Hypoxanthine. Inosine + Orthophosphate <=> Hypoxanthine + alpha-D-Ribose 1-phosphate (R01863, EC 2.4.2.1). Catalysed by purine-nucleoside phosphorylase: deoD (SAMEA4384060_0897).
  Guanosine <=> Guanine. Guanosine + Orthophosphate <=> Guanine + alpha-D-Ribose 1-phosphate (R02147, EC 2.4.2.1). Catalysed by purine-nucleoside phosphorylase: deoD.
  Adenine <=> AMP. AMP + Diphosphate <=> Adenine + 5-Phospho-alpha-D-ribose 1-diphosphate (R00190, EC 2.4.2.7). Catalysed by adenine phosphoribosyltransferase: apt (SAMEA4384060_1320).
  Hypoxanthine => IMP. IMP + Diphosphate <=> Hypoxanthine + 5-Phospho-alpha-D-ribose 1-diphosphate (R01132, EC 2.4.2.8). Catalysed by hypoxanthine phosphoribosyltransferase: hpt (SAMEA4384060_2380).
  GMP => IMP. IMP + Ammonia + NADP+ <=> GMP + NADPH + H+ (R01134, EC 1.7.1.7). Catalysed by GMP reductase: guaC (SAMEA4384060_1599).
  Deoxyguanosine => dGMP. ATP + Deoxyguanosine <=> ADP + dGMP (R01967, EC 2.7.1.113). Catalysed by deoxyguanosine kinase: dgk_2 (SAMEA4384060_2303).
  Deoxyguanosine <=> Guanine. Deoxyguanosine + Orthophosphate <=> Guanine + 2-Deoxy-D-ribose 1-phosphate (R01969, EC 2.4.2.1). Catalysed by purine-nucleoside phosphorylase: deoD.
  Guanine => GMP. GMP + Diphosphate <=> Guanine + 5-Phospho-alpha-D-ribose 1-diphosphate (R01229, EC 2.4.2.22, 2.4.2.8). Catalysed by hypoxanthine phosphoribosyltransferase: hpt; xanthine phosphoribosyltransferase: xprT (SAMEA4384060_2479).
  dGMP <=> dGDP. ATP + dGMP <=> ADP + dGDP (R02090, EC 2.7.4.8). Catalysed by guanylate kinase: gmk.
  Uracil => UMP. UMP + Diphosphate <=> Uracil + 5-Phospho-alpha-D-ribose 1-diphosphate (R00966, EC 2.4.2.9). Catalysed by uracil phosphoribosyltransferase: upp (SAMEA4384060_0923); pyrimidine operon attenuation protein / uracil phosphoribosyltransferase: pyrR (SAMEA4384060_1751).
  Uridine => UMP. ATP + Uridine <=> ADP + UMP (R00964, EC 2.7.1.48). Catalysed by uridine kinase: udk (SAMEA4384060_1346).
  Uridine => UMP. GTP + Uridine <=> GDP + UMP (R00968, EC 2.7.1.48). Catalysed by uridine kinase: udk.
  Uridine <=> Uracil. Uridine + Orthophosphate <=> Uracil + alpha-D-Ribose 1-phosphate (R01876, EC 2.4.2.2). Catalysed by pyrimidine-nucleoside phosphorylase: pdp (SAMEA4384060_0516).
  Cytidine => CMP. ATP + Cytidine <=> ADP + CMP (R00513, EC 2.7.1.48). Catalysed by uridine kinase: udk.
  CMP <=> CDP. ATP + CMP <=> ADP + CDP (R00512, EC 2.7.4.25). Catalysed by CMP/dCMP kinase: cmk (SAMEA4384060_1462).
  Cytidine => CMP. GTP + Cytidine <=> GDP + CMP (R00517, EC 2.7.1.48). Catalysed by uridine kinase: udk.
  Cytidine => Uridine. Cytidine + H2O <=> Uridine + Ammonia (R01878, EC 3.5.4.5). Catalysed by cytidine deaminase: cdd (SAMEA4384060_1380).
  Cytidine <=> Cytosine. Cytidine + Orthophosphate <=> Cytosine + alpha-D-Ribose 1-phosphate (R02296, EC 2.4.2.2). Catalysed by pyrimidine-nucleoside phosphorylase: pdp.
  dCMP => dUMP. dCMP + H2O <=> dUMP + Ammonia (R01663, EC 3.5.4.12). Catalysed by dCMP deaminase: ribD_2 (SAMEA4384060_1358).
  dUMP => dUDP. ATP + dUMP <=> ADP + dUDP (R02098, EC 2.7.4.9). Catalysed by dTMP kinase: tmk.
  Deoxyuridine => dUMP. ATP + Deoxyuridine <=> ADP + dUMP (R02099, EC 2.7.1.21). Catalysed by thymidine kinase: tdk (SAMEA4384060_0916).
  Deoxycytidine => dCMP. ATP + Deoxycytidine <=> ADP + dCMP (R01666, EC 2.7.1.74). Catalysed by deoxyadenosine/deoxycytidine kinase: dck (SAMEA4384060_2304).
  dCMP <=> dCDP. ATP + dCMP <=> ADP + dCDP (R01665, EC 2.7.4.25). Catalysed by CMP/dCMP kinase: cmk.
  Deoxycytidine => Deoxyuridine. Deoxycytidine + H2O <=> Deoxyuridine + Ammonia (R02485, EC 3.5.4.5). Catalysed by cytidine deaminase: cdd.
  Thymidine => dTMP. ATP + Thymidine <=> ADP + dTMP (R01567, EC 2.7.1.21). Catalysed by thymidine kinase: tdk.
  Thymidine <=> Thymine. Thymidine + Orthophosphate <=> Thymine + 2-Deoxy-D-ribose 1-phosphate (R01570, EC 2.4.2.2). Catalysed by pyrimidine-nucleoside phosphorylase: pdp.
  Adenosine <=> Adenine. Adenosine + Orthophosphate <=> Adenine + alpha-D-Ribose 1-phosphate (R01561, EC 2.4.2.1). Catalysed by purine-nucleoside phosphorylase: deoD.
  Xanthine => Xanthosine 5'-phosphate. Xanthosine 5'-phosphate + Diphosphate <=> Xanthine + 5-Phospho-alpha-D-ribose 1-diphosphate (R02142, EC 2.4.2.22, 2.4.2.8). Catalysed by hypoxanthine phosphoribosyltransferase: hpt; xanthine phosphoribosyltransferase: xprT.
  Xanthosine <=> Xanthine. Xanthosine + Orthophosphate <=> Xanthine + alpha-D-Ribose 1-phosphate (R02297, EC 2.4.2.1). Catalysed by purine-nucleoside phosphorylase: deoD.
  ATP => dATP. ATP + Formate <=> dATP + CO2 + H2O (R11634, EC 1.1.98.6). Catalysed by ribonucleoside-triphosphate reductase (formate): nrdD (SAMEA4384060_0684).
  GTP => dGTP. GTP + Formate <=> dGTP + CO2 + H2O (R11633, EC 1.1.98.6). Catalysed by ribonucleoside-triphosphate reductase (formate): nrdD.
  UTP => dUTP. UTP + Formate <=> dUTP + CO2 + H2O (R11635, EC 1.1.98.6). Catalysed by ribonucleoside-triphosphate reductase (formate): nrdD.
  CTP => dCTP. CTP + Formate <=> dCTP + CO2 + H2O (R11636, EC 1.1.98.6). Catalysed by ribonucleoside-triphosphate reductase (formate): nrdD.
  XTP => Xanthosine 5'-phosphate. XTP + H2O <=> Xanthosine 5'-phosphate + Diphosphate (R02720, EC 3.6.1.66). Catalysed by XTP/dITP diphosphohydrolase: SAMEA4384060_1794.
  dIDP <=> dITP. ATP + dIDP <=> ADP + dITP (R03530, EC 2.7.4.6). Catalysed by nucleoside-diphosphate kinase: ndk.
  dITP => 2'-Deoxyinosine 5'-phosphate. dITP + H2O <=> 2'-Deoxyinosine 5'-phosphate + Diphosphate (R03531, EC 3.6.1.66). Catalysed by XTP/dITP diphosphohydrolase: SAMEA4384060_1794.
  Deoxyinosine <=> Hypoxanthine. Deoxyinosine + Orthophosphate <=> Hypoxanthine + 2-Deoxy-D-ribose 1-phosphate (R02748, EC 2.4.2.1). Catalysed by purine-nucleoside phosphorylase: deoD.
  IDP <=> ITP. ATP + IDP <=> ADP + ITP (R00722, EC 2.7.4.6). Catalysed by nucleoside-diphosphate kinase: ndk.
  dAMP <=> dADP. ATP + dAMP <=> ADP + dADP (R01547, EC 2.7.4.3). Catalysed by adenylate kinase: adk.
  Deoxyadenosine => dAMP. ATP + Deoxyadenosine <=> ADP + dAMP (R02089, EC 2.7.1.76). Catalysed by deoxyadenosine/deoxycytidine kinase: dck.
  Deoxyadenosine <=> Adenine. Deoxyadenosine + Orthophosphate <=> Adenine + 2-Deoxy-D-ribose 1-phosphate (R02557, EC 2.4.2.1). Catalysed by purine-nucleoside phosphorylase: deoD.

[Modules complete in this genome]
  Adenine ribonucleotide biosynthesis, IMP => ADP,ATP (M00049)
  Guanine ribonucleotide biosynthesis, IMP => GDP,GTP (M00050)
  Pyrimidine ribonucleotide biosynthesis, UMP => UDP/UTP,CDP/CTP (M00052)
  Deoxyribonucleotide biosynthesis, ADP/GDP/CDP/UDP => dATP/dGTP/dCTP/dUTP (M00053)
